# Cardiolipin Biosynthesis CL(i-13:0/17:0/a-21:0/i-22:0) (SMP0237303)

Organism: Homo sapiens
Category: Metabolite Pathway / Metabolic

## Summary
Cardiolipin (CL) is an important component of the inner mitochondrial membrane where it constitutes about 20% of the total lipid composition. It is essential for the optimal function of numerous enzymes that are involved in mitochondrial energy metabolism (Wikipedia). Cardiolipin biosynthesis occurs mainly in the mitochondria, but there also exists an alternative synthesis route for CDP-diacylglycerol that takes place in the endoplasmic reticulum. This second route may supplement this pathway. All membrane-localized enzymes are coloured dark green in the image. First, dihydroxyacetone phosphate (or glycerone phosphate) from glycolysis is used by the cytosolic enzyme glycerol-3-phosphate dehydrogenase [NAD(+)] to synthesize sn-glycerol 3-phosphate. Second, the mitochondrial outer membrane enzyme glycerol-3-phosphate acyltransferase esterifies an acyl-group to the sn-1 position of sn-glycerol 3-phosphate to form 1-acyl-sn-glycerol 3-phosphate (lysophosphatidic acid or LPA). Third, the enzyme 1-acyl-sn-glycerol-3-phosphate acyltransferase converts LPA into phosphatidic acid (PA or 1,2-diacyl-sn-glycerol 3-phosphate) by esterifying an acyl-group to the sn-2 position of the glycerol backbone. PA is then transferred to the inner mitochondrial membrane to continue cardiolipin synthesis. Fourth, magnesium-dependent phosphatidate cytidylyltransferase catalyzes the conversion of PA into CDP-diacylglycerol. Fifth, CDP-diacylglycerol--glycerol-3-phosphate 3-phosphatidyltransferase synthesizes phosphatidylglycerophosphate (PGP). Sixth, phosphatidylglycerophosphatase and protein-tyrosine phosphatase dephosphorylates PGP to form phosphatidylglycerol (PG). Last, cardiolipin synthase catalyzes the synthesis of cardiolipin by transferring a phosphatidyl group from a second CDP-diacylglycerol to PG. It requires a divalent metal cation cofactor.

## Reactions among these elements
1. Dihydroxyacetone phosphate + NADH => Glycerol 3-phosphate + NAD; catalysed by Glycerol-3-phosphate dehydrogenase [NAD(+)], cytoplasmic (GPD1)
2. Isotridecanoyl-CoA + Glycerol 3-phosphate => Coenzyme A + LysoPA(i-13:0/0:0); catalysed by Glycerol-3-phosphate acyltransferase (GPAM)

## Proteins
Glycerol-3-phosphate dehydrogenase [NAD(+)], cytoplasmic (GPD1, P21695); 1-Acyl-sn-glycerol-3-phosphate acyltransferase epsilon (AGPAT5, Q9NUQ2); Phosphatidate cytidylyltransferase 2 (CDS2, O95674); CDP-diacylglycerol--glycerol-3-phosphate 3-phosphatidyltransferase, mitochondrial (PGS1, Q32NB8); Phosphatidylglycerophosphatase and protein-tyrosine phosphatase 1 (PTPMT1, Q8WUK0); Cardiolipin synthase (CRLS1, Q9UJA2); Glycerol-3-phosphate acyltransferase

## Genes in the diagram
GPAM

## Metabolites
CDP-DG(a-21:0/i-22:0); Coenzyme A; Cytidine monophosphate; Cytidine triphosphate; Dihydroxyacetone phosphate; Glycerol 3-phosphate; Heptadecanoyl-CoA; Hydrogen Ion; Isotridecanoyl-CoA; LysoPA(i-13:0/0:0); NAD; NADH; PG(16:0/16:0); Phosphate; Pyrophosphate; Water

## References
PMID 16678169, PMID 21173190, PMID 22409430, PMID 16460752, PMID 24549054, PMID 7772607, PMID 14702039, PMID 17974005